v7_tac125_gg_growth_bounds (mdziurzynski/tac125_to_pytfa): Lysine degradation
Organism: an organism or community that the file does not name
3 reactions and 7 genes.
The model file names no subsystems; reactions are grouped by the subsystem or pathway that their identifiers have in BiGG, VMH, KEGG or MetaCyc, so a group may be only a fragment of its pathway.

1. Butanoyl-CoA:(acceptor) 2,3-oxidoreductase, EC 1.3.1.44
   NAD + Butyryl-CoA <-> NADH + H+ + Crotonyl-CoA  (cytosol)
   Genes: PSHA_RS16655 or (PSHA_RS04430 and PSHA_RS09640 and PSHA_RS10515) or PSHA_RS09485 or PSHA_RS04325

2. 6-Amino-2-oxohexanoate cyclation
   2-Oxo-6-aminocaproate -> H2O + H+ + delta1-Piperideine-2-carboxylate  (cytosol)
   Genes: none (spontaneous)

3. L-Lysine 2,3-aminomutase, EC 5.4.3.2
   L-Lysine <-> L-beta-Lysine  (cytosol)
   Genes: PSHA_RS02295

Genes: PSHA_RS16655, PSHA_RS04430, PSHA_RS09640, PSHA_RS10515, PSHA_RS09485, PSHA_RS04325, PSHA_RS02295